Reactions with no subsystem in Aspergillus fumigatus (part 1 of 6)
Subsystem of Model Exported from COBRA Toolbox (Chao-NNU/Pan-genome-sacle-metabolic-model-of-Aspergillus), a genome-scale metabolic model of Aspergillus fumigatus. It holds 1162 reactions and 506 genes.

- 2 hydrogen peroxide → 2 H2O + dioxygen in the cytosol. hydrogen-peroxide:hydrogen-peroxide oxidoreductase (1.11.1.6|1.11.1.21), encoded by KEY79055.1.
- L-cysteine zwitterion + dioxygen → 3-sulfino-L-alanine(1-) + H+ in the cytosol. L-Cysteine:oxygen oxidoreductase (1.13.11.20), encoded by KEY80362.1 or KEY83391.1.
- 3-sulfino-L-alanine(1-) + 2-oxoglutarate → 3-sulfinopyruvate + L-glutamate in the cytosol. 3-sulfino-L-alanine:2-oxoglutarate aminotransferase (2.6.1.1), encoded by KEY79534.1 or KEY77850.1.
- 3-sulfinopyruvate + H2O → H+ + pyruvate + sulfite in the cytosol. (3.13.1) (EC 3.13.1.-), no gene assigned.
- (S)-lactate + NAD(1-) ⇌ H+ + NADH(2-) + pyruvate in the cytosol. (S)-Lactate:NAD+ oxidoreductase (1.1.1.27), encoded by KEY84001.1.
- 2-Methylbutanal + H+ + NADH(2-) ⇌ 2-methylbutan-1-ol + NAD(1-) in the cytosol. primary alcohol:NAD+ oxidoreductase (1.1.1.1), encoded by KEY77488.1 or KEY82828.1.
- 2-methylpropanal + H+ + NADH(2-) ⇌ isobutanol + NAD(1-) in the cytosol. primary alcohol:NAD+ oxidoreductase (1.1.1.1), encoded by KEY77488.1 or KEY82828.1.
- choline + NAD(1-) ⇌ betaine aldehyde + H+ + NADH(2-) in the cytosol. choline dehydrogenase (1.1.1.1), encoded by KEY77488.1 or KEY82828.1.
- betaine aldehyde + H+ + NADPH(4-) → choline + NADP(3-) in the cytosol. choline dehydrogenase (1.1.1.1), encoded by KEY77488.1 or KEY82828.1.
- ATP(4-) + choline → ADP(3-) + choline phosphate(1-) + H+ in the cytosol. ATP:choline phosphotransferase (2.7.1.32), encoded by KEY78500.1.
- ADP(3-) + reduced thioredoxin → dADP(3-) + H2O + oxidized thioredoxin in the cytosol. 2'-Deoxyadenosine 5'-diphosphate:oxidized-thioredoxin 2'-oxidoreductase (1.17.4.1), encoded by KEY78738.1.
- dADP(3-) + H+ + phosphonatoenolpyruvate → dATP(4-) + pyruvate in the cytosol. dATP:pyruvate 2-O-phosphotransferase (2.7.1.40), encoded by KEY80928.1.
- dATP(4-) + alpha-D-glucose → dADP(3-) + alpha-D-glucose 6-phosphate(2-) + H+ in the cytosol. dATP:D-glucose 6-phosphotransferase (2.7.1.1), encoded by KEY80458.1 or KEY77432.1.
- ATP(4-) + dADP(3-) ⇌ ADP(3-) + dATP(4-) in the cytosol. ATP:dADP phosphotransferase (2.7.4.6), encoded by KEY75724.1.
- adenosine + ATP(4-) ⇌ ADP(3-) + AMP(2-) + H+ in the cytosol. ATP:adenosine 5'-phosphotransferase (2.7.1.20|2.7.1.74), encoded by KEY77405.1.
- ADP(3-) + H+ + phosphonatoenolpyruvate → ATP(4-) + pyruvate in the cytosol. ATP:pyruvate 2-O-phosphotransferase (2.7.1.40), encoded by KEY80928.1.
- L-2-aminoadipate(1-) + ATP(4-) + H+ + NADPH(4-) → L-2-aminoadipate 6-semialdehyde + AMP(2-) + NADP(3-) + diphosphate(3-) in the cytosol. (S)-2-amino-6-oxohexanoate:NADP+ oxidoreductase (ATP-forming) (1.2.1.95), encoded by KEY75808.1.
- L-2-aminoadipate 6-semialdehyde + L-glutamate + H+ + NADPH(4-) → H2O + NADP(3-) + L-saccharopinate in the cytosol. N6-(L-1.3-Dicarboxypropyl)-L-lysine:NADP+ oxidoreductase (1.5.1.10), encoded by KEY75836.1.
- glycolaldehyde + H+ + NADPH(4-) ⇌ ethylene glycol + NADP(3-) in the cytosol. ethylene glycol dehydrogenase (1.1.1.2), encoded by KEY79507.1.
- S-(hydroxymethyl)glutathione(1-) + NADP(3-) ⇌ S-formylglutathionate(1-) + H+ + NADPH(4-) in the cytosol. S-(hydroxymethyl)glutathione:NADP+ oxidoreductase (1.1.1.284), encoded by KEY82828.1.
- 2-Methylbutanal + H+ + NADPH(4-) → 2-methylbutan-1-ol + NADP(3-) in the cytosol. primary alcohol:NAD+ oxidoreductase (1.1.1.1), encoded by KEY77488.1 or KEY82828.1.
- (S)-malate + NADP(3-) → CO2 + NADPH(4-) + pyruvate in the cytosol. (S)-Malate:NADP+ oxidoreductase(oxaloacetate-decarboxylating) (1.1.1.40) (EC 1.1.1.38), encoded by KEY77065.1.
- 2-methylpropanal + H+ + NADPH(4-) → isobutanol + NADP(3-) in the cytosol. alcohol dehydrogenase (isobutanol) (1.1.1.1), encoded by KEY77488.1 or KEY82828.1.
- 6-phosphonatooxy-D-gluconate + NADP(3-) → CO2 + NADPH(4-) + D-ribulose 5-phosphate in the cytosol. 6-phospho-D-gluconate:NADP+ 2-oxidoreductase (decarboxylating) (1.1.1.44|1.1.1.351), encoded by KEY82542.1 or KEY78377.1.
- 3-oxo-decanoyl-[acp] + H+ + NADPH(4-) → (R)-3-hydroxy-decanoyl-[acp] + NADP(3-) in the cytosol. 3-oxoacyl-[acyl-carrier-protein] reductase (1.1.1.100), encoded by KEY78017.1.
- (R)-3-hydroxy-decanoyl-[acp] + 2 H+ → (2E)-decenoyl-[acp] + H2O in the cytosol. enoyl-CoA hydratase (4.2.1.-|2.3.1.-), no gene assigned.
- (2E)-decenoyl-[acp] + NADPH(4-) → decanoyl-[acp] + H+ + NADP(3-) in the cytosol. enoyl-[acyl-carrier-protein] reductase (NADPH) (1.3.1.10|1.3.1.39|1.3.1.104), no gene assigned.
- coenzyme A(4-) + decanoyl-[acp] ⇌ holo-[acp] + decanoyl-CoA in the cytosol. [acyl-carrier-protein] S-acyltransferase (2.3.1.38|2.3.1.39) (EC 2.3.1.85, 2.3.1.86, 2.3.1.-), encoded by KEY80502.1.
- holo-[acp] + acetyl-CoA(4-) ⇌ acetyl-[acp] + coenzyme A(4-) + H+ in the cytosol. [acyl-carrier-protein] S-acetyltransferase (2.3.1.38) (EC 2.3.1.85, 2.3.1.86, 2.3.1.-), encoded by KEY80502.1.
- acetyl-[acp] + H+ + malonyl-[acp] → holo-[acp] + acetoacetyl-[acp] + CO2 in the cytosol. fatty-acyl-CoA synthase (2.3.1.41|2.3.1.85|2.3.1.86|2.3.1.179|2.3.1.-), encoded by KEY81188.1.
- butyryl-[acp] + coenzyme A(4-) ⇌ holo-[acp] + butyryl-CoA(4-) in the cytosol. [acyl-carrier-protein] S-acyltransferase (3.1.38|2.3.1.85|2.3.1.86|2.3.1.-) (EC 2.3.1.38), encoded by KEY80502.1.
- coenzyme A(4-) + dodecanoyl-[acp] ⇌ holo-[acp] + dodecanoyl-CoA in the cytosol. [acyl-carrier-protein] S-acyltransferase (2.3.1.38|2.3.1.39) (EC 2.3.1.85, 2.3.1.86, 2.3.1.-), encoded by KEY80502.1.
- coenzyme A(4-) + palmitoyl-[acp] ⇌ holo-[acp] + palmitoyl-CoA(4-) in the cytosol. [acyl-carrier-protein] S-acyltransferase (2.3.1.38|2.3.1.39) (EC 2.3.1.85, 2.3.1.86, 2.3.1.-), encoded by KEY80502.1.
- coenzyme A(4-) + hexanoyl-[acp] ⇌ holo-[acp] + hexanoyl-CoA(4-) in the cytosol. [acyl-carrier-protein] S-acyltransferase (2.3.1.38|2.3.1.39) (EC 2.3.1.85, 2.3.1.86, 2.3.1.-), encoded by KEY80502.1.
- coenzyme A(4-) + octanoyl-[acp] ⇌ holo-[acp] + octanoyl-CoA(4-) in the cytosol. [acyl-carrier-protein] S-acyltransferase (2.3.1.38|2.3.1.39) (EC 2.3.1.85, 2.3.1.86, 2.3.1.-), encoded by KEY80502.1.
- coenzyme A(4-) + stearoyl-[acp] ⇌ holo-[acp] + stearoyl-CoA(4-) in the cytosol. [acyl-carrier-protein] S-acyltransferase (2.3.1.38|2.3.1.39) (EC 2.3.1.85, 2.3.1.86, 2.3.1.-), encoded by KEY80502.1.
- coenzyme A(4-) + tetradecanoyl-[acp] ⇌ holo-[acp] + myristoyl-CoA(4-) in the cytosol. [acyl-carrier-protein] S-acyltransferase (2.3.1.38|2.3.1.39) (EC 2.3.1.85, 2.3.1.86, 2.3.1.-), encoded by KEY80502.1.
- holo-[acp] + malonyl-CoA(5-) ⇌ coenzyme A(4-) + malonyl-[acp] in the cytosol. Malonyl-CoA:[acyl-carrier-protein] S-malonyltransferase (2.3.1.39|2.3.1.85|2.3.1.86|2.3.1.-), encoded by KEY80502.1.
- coenzyme A(4-) + phosphatidylethanolamine zwitterion → 1-acyl-sn-glycero-3-phosphoethanolamine + acyl-CoA + 2 H+ in the cytosol. Acyl-CoA:1-acyl-sn-glycero-3-phosphoethanolamine O-acyltransferase (2.3.1.23), encoded by KEY81407.1.
- 1-acyl-sn-glycero-3-phosphoethanolamine + H2O → fatty acid + sn-glycero-3-phosphoethanolamine zwitterion in the cytosol. 1-Acyl-sn-glycero-3-phosphoethanolamine aldehydohydrolase (3.1.1.5), encoded by KEY79128.1.
- fatty acid → 0.5665 (9Z)-hexadecenoate + 0.2503 (9Z)-oleate + 0.1533 palmitate + 0.0184 stearate + 0.0115 tetradecanoate in the cytosol. artificial, no gene assigned.
- (9Z)-hexadecenoate + ATP(4-) + coenzyme A(4-) → (9Z)-palmitoleoyl-CoA + AMP(2-) + diphosphate(3-) in the cytosol. long-chain-fatty-acid---CoA ligase (6.2.1.3), encoded by KEY79548.1 or KEY82727.1.
- (9Z)-palmitoleoyl-CoA + H2O → (9Z)-hexadecenoate + coenzyme A(4-) + H+ in the cytosol. palmitoyl-CoA hydrolase (3.1.2.2|3.1.2.20), encoded by KEY79881.1.
- acyl-CoA + cholesterol + 2 H+ ⇌ cholesterol ester + coenzyme A(4-) in the cytosol. Acyl-CoA:cholesterol O-acyltransferase (2.3.1.26), encoded by KEY82757.1.
- cholesterol ester + H2O → cholesterol + fatty acid in the cytosol. cholesterol ester acylhydrolase (3.1.1.13), encoded by KEY83645.1.
- acetyl-CoA(4-) + L-homoserine zwitterion ⇌ O-acetyl-L-homoserine zwitterion + coenzyme A(4-) in the cytosol. Acetyl-CoA:L-homoserine O-acetyltransferase (2.3.1.31), encoded by KEY80615.1.
- O-acetyl-L-homoserine zwitterion + L-cysteine zwitterion → acetate + L-cystathionine dizwitterion + H+ in the cytosol. O-Acetyl-L-homoserine succinate-lyase (adding cysteine) (2.5.1.48), encoded by KEY83566.1.
- acetate + myristoyl-CoA(4-) ⇌ acetyl-CoA(4-) + tetradecanoate in the cytosol. acetyl-CoA transferase (2.8.3.-), no gene assigned.
- acetyl-CoA(4-) + L-lysinium → N(6)-acetyl-L-lysine + coenzyme A(4-) + H+ in the cytosol. (2.3.1.-), no gene assigned.
- N(6)-acetyl-L-lysine + H2O ⇌ acetate + L-lysinium in the cytosol. lysyl oxidase (3.5.1.98), encoded by KEY78238.1.
- acetate + ATP(4-) + coenzyme A(4-) → acetyl-CoA(4-) + AMP(2-) + diphosphate(3-) in the cytosol. Acetate:CoA ligase (AMP-forming) (6.2.1.1), encoded by KEY75890.1.
- acetyl-CoA(4-) + alpha-D-glucosamine 6-phosphate ⇌ N-acetyl-D-glucosamine 6-phosphate + coenzyme A(4-) + H+ in the cytosol. acetyl-CoA:D-glucosamine-6-phosphate N-acetyltransferase (2.3.1.4), encoded by KEY76453.1.
- N-acetyl-D-glucosamine 6-phosphate + H2O → acetate + alpha-D-glucosamine 6-phosphate in the cytosol. N-Acetyl-D-glucosamine-6-phosphate amidohydrolase (3.5.1.25), encoded by KEY84134.1.
- alpha-D-glucosamine 6-phosphate + H2O → beta-D-fructofuranose 6-phosphate(2-) + ammonium in the cytosol. D-glucosamine-6-phosphate aminohydrolase (ketol isomerizing) (3.5.99.6), encoded by KEY84137.1.
- D-erythrose 4-phosphate(2-) + D-xylulose 5-phosphate ⇌ beta-D-fructofuranose 6-phosphate(2-) + D-glyceraldehyde 3-phosphate(2-) in the cytosol. D-Fructose 6-phosphate:D-glyceraldehyde-3-phosphate glycolaldehyde transferase (2.2.1.1), encoded by KEY76753.1.
- D-glyceraldehyde 3-phosphate(2-) + sedoheptulose 7-phosphate(2-) ⇌ D-erythrose 4-phosphate(2-) + beta-D-fructofuranose 6-phosphate(2-) in the cytosol. sedoheptulose-7-phosphate:D-glyceraldehyde-3-phosphate glyceronetransferase (2.2.1.2), encoded by KEY77686.1.
- D-erythrose 4-phosphate(2-) + H2O + phosphonatoenolpyruvate → 2-dehydro-3-deoxy-D-arabino-heptonate 7-phosphate + phosphate in the cytosol. Phosphoenolpyruvate:D-erythrose-4-phosphate C-(1-carboxyvinyl)transferase (phosphate hydrolysing. 2-carboxy-2-oxoethyl-forming) (2.5.1.54), encoded by KEY81088.1.
- 2-dehydro-3-deoxy-D-arabino-heptonate 7-phosphate → 3-dehydroquinate + phosphate in the cytosol. 2-Dehydro-3-deoxy-D-arabino-heptonate 7-phosphate phosphate-lyase (cyclyzing) (4.2.3.4), encoded by KEY76784.1.
- 3-dehydroquinate → 3-dehydroshikimate + H2O in the cytosol. 3-Dehydroquinate hydro-lyase (4.2.1.10), encoded by KEY76784.1.
- 3-dehydroshikimate + 2 H+ + NADPH(4-) → NADP(3-) + shikimate in the cytosol. Shikimate:NADP+ 3-oxidoreductase (1.1.1.25|1.1.1.282), encoded by KEY76784.1.
- alpha-D-glucose 6-phosphate(2-) + NADP(3-) → 6-O-phosphonato-D-glucono-1,5-lactone(2-) + H+ + NADPH(4-) in the cytosol. D-glucose-6-phosphate:NADP+ 1-oxoreductase (1.1.1.49|1.1.1.363), encoded by KEY78536.1.
- 6-O-phosphonato-D-glucono-1,5-lactone(2-) + H2O → 6-phosphonatooxy-D-gluconate + H+ in the cytosol. 6-Phospho-D-glucono-1.5-lactone lactonohydrolase (3.1.1.31), encoded by KEY79016.1.
- 6-phosphonatooxy-D-gluconate + NAD(1-) → CO2 + NADH(2-) + D-ribulose 5-phosphate in the cytosol. 6-phospho-D-gluconate:NAD+ 2-oxidoreductase (decarboxylating) (1.1.1.343), encoded by KEY82542.1 or KEY78377.1.
- acetaldehyde + H+ + NADH(2-) ⇌ ethanol + NAD(1-) in the cytosol. ethanol:NAD+ oxidoreductase (1.1.1.1|1.1.1.71), encoded by KEY77488.1 or KEY82828.1.
- H2O + IMP(2-) + NAD(1-) → H+ + NADH(2-) + 5'-xanthylate(2-) in the cytosol. IMP:NAD+ oxidoreductase (1.1.1.205), encoded by KEY83456.1.
- D-fructose + H+ + NADH(2-) → NAD(1-) + D-sorbitol in the cytosol. D-Glucitol:NAD+ 2-oxidoreductase (1.1.1.14|1.1.1.15), encoded by KEY78517.1 or KEY83794.1 or KEY79024.1 or KEY77986.1.
- H2O + L-histidinol(1+) + 2 NAD(1-) → 3 H+ + L-histidine zwitterion + 2 NADH(2-) in the cytosol. L-histidinol:NAD+ oxidoreductase (1.1.1.23), encoded by KEY79338.1.
- ATP(4-) + L-histidine zwitterion + TRNA(His) → AMP(2-) + His-tRNA(His) + diphosphate(3-) in the cytosol. L-Histidine:tRNA(His) ligase (AMP-forming) (6.1.1.21), encoded by KEY76681.1.
- AMP(2-) + ATP(4-) → 2 ADP(3-) in the cytosol. ATP:AMP phosphotransferase (2.7.4.3), encoded by KEY80828.1 or KEY77144.1.
- 3-phosphonato-D-glyceroyl phosphate(4-) + ADP(3-) ⇌ 3-phosphonato-D-glycerate(3-) + ATP(4-) in the cytosol. ATP:3-phospho-D-glycerate 1-phosphotransferase (2.7.2.3), encoded by KEY76226.1.
- 3-phosphonato-D-glycerate(3-) + NAD(1-) → 3-phosphonatooxypyruvate(3-) + H+ + NADH(2-) in the cytosol. 3-Phospho-D-glycerate:NAD+ 2-oxidoreductase (1.1.1.95), encoded by KEY83256.1 or KEY79259.1.
- 3-phosphonatooxypyruvate(3-) + L-glutamate → 2-oxoglutarate + O-phosphonato-L-serine in the cytosol. 3-Phosphoserine:2-oxoglutarate aminotransferase (2.6.1.52), encoded by KEY81416.1.
- (R)-2-hydroxyglutarate + NAD(1-) ⇌ 2-oxoglutarate + H+ + NADH(2-) in the cytosol. (R)-2-hydroxyglutarate:NAD+ 2-oxidireductase (1.1.1.399), encoded by KEY83256.1 or KEY79259.1.
- 2-oxoglutarate + (S)-malate ⇌ (R)-2-hydroxyglutarate + oxaloacetate(2-) in the cytosol. For malate/oxaloacetate (1.1.99.40), encoded by KEY78665.1.
- 2-oxoglutarate + (R)-lactate ⇌ (R)-2-hydroxyglutarate + pyruvate in the cytosol. (R)-2-hydroxyglutarate:pyruvate oxidoreductase [(R)-lactate-forming] (1.1.99.40), encoded by KEY78665.1.
- 2 H+ + 2 pyruvate → (S)-2-acetolactate + CO2 in the cytosol. pyruvate:pyruvate acetaldehydetransferase (decarboxylating) (2.2.1.6), encoded by KEY78074.1.
- (S)-2-acetolactate + NAD(1-) → CO2 + diacetyl + H+ + NADH(2-) in the cytosol. spontaneous, no gene assigned.
- diacetyl + H+ + NADH(2-) → (R)-acetoin + NAD(1-) in the cytosol. (R)-Acetoin:NAD+ oxidoreductase (1.1.1.303), encoded by KEY83215.1.
- (R)-acetoin + H+ + NADH(2-) ⇌ (R,R)-butane-2,3-diol + NAD(1-) in the cytosol. (R.R)-Butane-2.3-diol:NAD+ oxidoreductase (1.1.1.4), encoded by KEY83215.1.
- S-(hydroxymethyl)glutathione(1-) + NAD(1-) → S-formylglutathionate(1-) + H+ + NADH(2-) in the cytosol. S-(hydroxymethyl)glutathione dehydrogenase (1.1.1.284), encoded by KEY82828.1.
- D-glycerate + NAD(1-) ⇌ H+ + 3-hydroxypyruvate + NADH(2-) in the cytosol. D-Glycerate:NAD+ 2-oxidoreductase (1.1.1.29), encoded by KEY76767.1.
- pyruvate + L-serine zwitterion ⇌ L-alanine zwitterion + 3-hydroxypyruvate in the cytosol. L-Serine:pyruvate aminotransferase (2.6.1.51), encoded by KEY76202.1.
- L-alanine zwitterion + H+ + pimeloyl-CoA(5-) → 8-amino-7-oxononanoic acid zwitterion + CO2 + coenzyme A(4-) in the cytosol. 8-amino-7-oxononanoate synthase (2.3.1.47), encoded by KEY83430.1.
- 8-amino-7-oxononanoic acid zwitterion + S-adenosyl-L-methionine zwitterion + H+ ⇌ S-adenosyl-4-methylthio-2-oxobutanoate + 7,8-diaminononanoate cation in the cytosol. S-Adenosyl-L-methionine:8-amino-7-oxononanoate aminotransferase (2.6.1.62), encoded by KEY76935.1.
- ATP(4-) + CO2 + 7,8-diaminononanoate cation → ADP(3-) + dethiobiotin(1-) + 3 H+ + phosphate in the cytosol. 7.8-Diaminononanoate:carbon-dioxide cyclo-ligase (6.3.3.3), encoded by KEY76935.1.
- ATP(4-) + dUMP(2-) ⇌ ADP(3-) + dUDP(3-) in the cytosol. ATP:dUMP phosphotransferase (2.7.4.4|2.7.4.9), encoded by KEY75721.1.
- ATP(4-) + GDP(3-) ⇌ ADP(3-) + GTP(4-) in the cytosol. ATP:GDP phosphotransferase (2.7.4.6), encoded by KEY75724.1.
- ATP(4-) + UDP(3-) ⇌ ADP(3-) + UTP(4-) in the cytosol. ATP:UDP phosphotransferase (2.7.4.6), encoded by KEY75724.1.
- ATP(4-) + CDP(3-) ⇌ ADP(3-) + CTP(4-) in the cytosol. ATP:CDP phosphotransferase (2.7.4.6), encoded by KEY75724.1.
- ATP(4-) + dTDP(3-) ⇌ ADP(3-) + dTTP(4-) in the cytosol. ATP:dTDP phosphotransferase (2.7.4.6), encoded by KEY75724.1.
- ATP(4-) + dGDP(3-) ⇌ ADP(3-) + dGTP(4-) in the cytosol. ATP:dGDP phosphotransferase (2.7.4.6), encoded by KEY75724.1.
- ATP(4-) + dUDP(3-) ⇌ ADP(3-) + dUTP(4-) in the cytosol. ATP:dUDP phosphotransferase (2.7.4.6), encoded by KEY75724.1.
- ATP(4-) + dCDP(3-) ⇌ ADP(3-) + dCTP(4-) in the cytosol. ATP:dCDP phosphotransferase (2.7.4.6), encoded by KEY75724.1.
- ATP(4-) + IDP(3-) ⇌ ADP(3-) + ITP(4-) in the cytosol. ATP:IDP phosphotransferase (2.7.4.6), encoded by KEY75724.1.
- ATP(4-) + dTMP(2-) ⇌ ADP(3-) + dTDP(3-) in the cytosol. ATP:dTMP phosphotransferase (2.7.4.9|2.7.4.12), encoded by KEY75721.1.
- ADP(3-) + H2O → AMP(2-) + H+ + phosphate in the cytosol. ADP phosphohydrolase (3.6.1.5), encoded by KEY78123.1.
- AMP(2-) + H2O → adenosine + phosphate in the cytosol. 5'-nucleotidase (EC 3.1.3.5, 3.1.3.99), encoded by KEY79128.1.
- adenosine + phosphate ⇌ adenine + alpha-D-ribose 1-phosphate(2-) in the cytosol. purine-nucleoside phosphorylase (2.4.2.1), encoded by KEY82698.1.
- adenine + 5-O-phosphonato-alpha-D-ribofuranosyl diphosphate(5-) → AMP(2-) + diphosphate(3-) in the cytosol. AMP:diphosphate phospho-D-ribosyltransferase (2.4.2.7|2.4.2.8), encoded by KEY83375.1.
- AMP(2-) + H2O + H+ → IMP(2-) + ammonium in the cytosol. AMP aminohydrolase (3.5.4.6|3.5.4.17), encoded by KEY84020.1.
- H2O + IMP(2-) → inosine + phosphate in the cytosol. inosine 5'-monophosphate phosphohydrolase (3.1.3.5) (EC 3.1.3.99), encoded by KEY79128.1.
- 5-formamido-1-(5-phospho-D-ribosyl)imidazole-4-carboxamide(2-) ⇌ H2O + IMP(2-) in the cytosol. IMP 1,2-hydrolase (decyclizing) (2.1.2.3|3.5.4.10), encoded by KEY76058.1.
- L-aspartate + GTP(4-) + IMP(2-) → N(6)-(1,2-dicarboxylatoethyl)-AMP(4-) + GDP(3-) + 2 H+ + phosphate in the cytosol. IMP:L-aspartate ligase (GDP-forming) (6.3.4.4), encoded by KEY79213.1.
- N(6)-(1,2-dicarboxylatoethyl)-AMP(4-) ⇌ AMP(2-) + fumarate(2-) in the cytosol. N6-(1.2-dicarboxyethyl)AMP AMP-lyase (fumarate-forming) (4.3.2.2), encoded by KEY75419.1.
- (S)-dihydroorotate + fumarate(2-) → orotate + succinate(2-) in the cytosol. (S)-dihydroorotate:quinone oxidoreductase (1.3.98.1), encoded by KEY82914.1.
- orotate + 5-O-phosphonato-alpha-D-ribofuranosyl diphosphate(5-) ⇌ orotidine 5'-phosphate(3-) + diphosphate(3-) in the cytosol. Orotidine-5'-phosphate:diphosphate phospho-D-ribosyl-transferase (2.4.2.10), encoded by KEY77059.1.
- H+ + orotidine 5'-phosphate(3-) → CO2 + UMP(2-) in the cytosol. orotidine-5'-phosphate carboxy-lyase (UMP-forming) (4.1.1.23), encoded by KEY77059.1.
- dUTP(4-) + uridine ⇌ dUDP(3-) + H+ + UMP(2-) in the cytosol. dUTP:uridine 5'-phosphotransferase (2.7.1.48), encoded by KEY81200.1.
- ATP(4-) + UMP(2-) → ADP(3-) + UDP(3-) in the cytosol. UMP/CMP kinase (2.7.4.14|2.7.4.4), encoded by KEY75765.1.
- reduced thioredoxin + UDP(3-) → dUDP(3-) + H2O + oxidized thioredoxin in the cytosol. 2'-Deoxyuridine 5'-diphosphate:oxidized-thioredoxin 2'-oxidoreductase (1.17.4.1), encoded by KEY78738.1.
- H+ + NADPH(4-) + oxidized thioredoxin → NADP(3-) + reduced thioredoxin in the cytosol. NADPH:oxidized-thioredoxin oxidoreductase (1.8.1.9), encoded by KEY76675.1.
- 5,7,24(28)-ergostatrienol + H+ + NADPH(4-) + dioxygen ⇌ ergosta-5,7,22,24(28)-tetraen-3beta-ol + 2 H2O + NADP(3-) in the cytosol. ergosta-5,7,24(28)-trien-3beta-ol,NADPH:oxygen oxidoreductase (22,23-dehydrogenating) (1.14.19.41), encoded by KEY77125.1.
- ergosta-5,7,22,24(28)-tetraen-3beta-ol + H+ + NADPH(4-) → ergosterol + NADP(3-) in the cytosol. ergosterol:NADP+ Delta24(24(1))-oxidoreductase (1.3.1.71), encoded by KEY81694.1.
- NADP(3-) + (1s,4s)-prephenate(2-) → 3-(4-hydroxyphenyl)pyruvate + CO2 + NADPH(4-) in the cytosol. Prephenate:NADP+ oxidoreductase(decarboxylating) (1.3.1.13), encoded by KEY81466.1.
- 3-(4-hydroxyphenyl)pyruvate + dioxygen → CO2 + homogentisate in the cytosol. 4-Hydroxyphenylpyruvate:oxygen oxidoreductase (hydroxylating.decarboxylating) (1.13.11.27), encoded by KEY75900.1 or KEY79273.1.
- homogentisate + dioxygen → 4-maleylacetoacetate + H+ in the cytosol. Homogentisate:oxygen 1.2-oxidoreductase (decyclizing) (1.13.11.5), encoded by KEY75915.1 or KEY79266.1.
- 4-maleylacetoacetate → 4-fumarylacetoacetate(2-) in the cytosol. 4-Maleylacetoacetate cis-trans-isomerase (5.2.1.2), encoded by KEY79264.1.
- 4-fumarylacetoacetate(2-) + H2O → acetoacetate + fumarate(2-) + H+ in the cytosol. 4-fumarylacetoacetate fumarylhydrolase (3.7.1.2), encoded by KEY84044.1 or KEY79272.1.
- acetoacetate + ATP(4-) + coenzyme A(4-) → acetoacetyl-CoA(4-) + AMP(2-) + diphosphate(3-) in the cytosol. Acetoacetate:CoA ligase (AMP-forming) (6.2.1.16), encoded by KEY78337.1 or KEY79579.1.
- acetoacetyl-CoA(4-) + acetyl-CoA(4-) + H2O → (S)-3-hydroxy-3-methylglutaryl-CoA + coenzyme A(4-) + H+ in the cytosol. acetyl-CoA:acetoacetyl-CoA C-acetyltransferase (thioester-hydrolysing. carboxymethyl-forming) (2.3.3.10), encoded by KEY82524.1 or KEY78062.1.
- (S)-3-hydroxy-3-methylglutaryl-CoA + 2 H+ + 2 NADPH(4-) → coenzyme A(4-) + (R)-mevalonate + 2 NADP(3-) in the cytosol. (R)-Mevalonate:NADP+ oxidoreductase (CoA acylating) (1.1.1.34), encoded by KEY81728.1.
- acetyl-CoA(4-) + L-carnitine ⇌ O-acetyl-L-carnitine + coenzyme A(4-) in the cytosol. Acetyl-CoA:carnitine O-acetyltransferase (2.3.1.7), encoded by KEY80293.1.
- ATP(4-) + citrate(3-) + coenzyme A(4-) → acetyl-CoA(4-) + ADP(3-) + oxaloacetate(2-) + phosphate in the cytosol. acetyl-CoA:oxaloacetate C-acetyltransferase [(pro-S)-carboxymethyl-forming. ADP-phosphorylating] (2.3.3.8), encoded by KEY75965.1.
- 3-methyl-2-oxobutanoate + acetyl-CoA(4-) + H2O → 3-carboxy-3-hydroxy-4-methylpentanoate + coenzyme A(4-) in the cytosol. acetyl-CoA:3-methyl-2-oxobutanoate C-acetyltransferase (thioester-hydrolysing. carboxymethyl-forming);3-Carboxy-3-hydroxy-4-methylpentanoate 3-methyl-2-oxobutanoate-lyase (CoA-acetylating) (2.3.3.13)_1_1_1_1_1_0_0_0_0_0_0_0_0_0_0_0_0_0_0_0_0_0_0_0_0, no gene assigned.
- 3-carboxy-3-hydroxy-4-methylpentanoate ⇌ 2-isopropylmaleate(2-) + H2O + H+ in the cytosol. 2-Isopropylmalate hydro-lyase (4.2.1.33), encoded by KEY83513.1.
- 2-isopropylmaleate(2-) + H2O ⇌ 3-carboxy-2-hydroxy-4-methylpentanoate in the cytosol. (2R,3S)-3-isopropylmalate hydro-lyase (2-isopropylmaleate-forming) (4.2.1.33), encoded by KEY83513.1.
- 3-carboxy-2-hydroxy-4-methylpentanoate + NAD(1-) → 3-carboxy-4-methyl-2-oxopentanoate + H+ + NADH(2-) in the cytosol. (2R,3S)-3-isopropylmalate:NAD+ oxidoreductase (1.1.1.85), encoded by KEY79215.1 or KEY79903.1.
- 3-carboxy-4-methyl-2-oxopentanoate + H+ → 4-methyl-2-oxopentanoate + CO2 in the cytosol. spontaneous, no gene assigned.
- 4-methyl-2-oxopentanoate + L-glutamate ⇌ 2-oxoglutarate + L-leucine zwitterion in the cytosol. L-Leucine:2-oxoglutarate aminotransferase (2.6.1.6|2.6.1.42|2.6.1.67), encoded by KEY81463.1 or KEY76285.1.
- 2-oxoglutarate + L-glutamine zwitterion + H+ + NADH(2-) → 2 L-glutamate + NAD(1-) in the cytosol. L-glutamate:NAD+ oxidoreductase (transaminating) (1.4.1.14), encoded by KEY80835.1.
- L-glutamate + H2O + NAD(1-) → 2-oxoglutarate + H+ + NADH(2-) + ammonium in the cytosol. L-glutamate:NAD+ oxidoreductase (deaminating) (1.4.1.2|1.4.1.3), encoded by KEY81644.1.
- 2-oxoglutarate + H+ + NADPH(4-) + ammonium → L-glutamate + H2O + NADP(3-) in the cytosol. L-glutamate:NADP+ oxidoreductase (deaminating) (1.4.1.3|1.4.1.4|1.4.1.13), encoded by KEY80835.1.
- L-glutamate + oxaloacetate(2-) ⇌ 2-oxoglutarate + L-aspartate in the cytosol. L-Aspartate:2-oxoglutarate aminotransferase (2.6.1.1), encoded by KEY79534.1 or KEY77850.1.
- acetyl-CoA(4-) + 2-oxoglutarate + H2O → coenzyme A(4-) + H+ + (2R)-homocitrate(3-) in the cytosol. acetyl-CoA:2-oxoglutarate C-acetyltransferase (thioester-hydrolysing. carboxymethyl forming) (2.3.3.14), encoded by KEY75801.1.
- ATP(4-) + coenzyme A(4-) + pimelate(2-) → AMP(2-) + pimeloyl-CoA(5-) + diphosphate(3-) in the cytosol. 6-Carboxyhyxanoate:CoA ligase (AMP-forming) (6.2.1.14), no gene assigned.
- ATP(4-) + H+ + sulfate ⇌ 5'-adenylyl sulfate(2-) + diphosphate(3-) in the cytosol. ATP:sulfate adenylyltransferase (2.7.7.4), encoded by KEY76366.1.
- 5'-adenylyl sulfate(2-) + ATP(4-) → ADP(3-) + H+ + 3'-phosphonato-5'-adenylyl sulfate(4-) in the cytosol. ATP:adenylylsulfate 3'-phosphotransferase (2.7.1.25), encoded by KEY80995.1.
- 3'-phosphonato-5'-adenylyl sulfate(4-) + reduced thioredoxin → 2 H+ + adenosine 3',5'-bismonophosphate(4-) + sulfite + oxidized thioredoxin in the cytosol. adenosine 3'.5'-bisphosphate.sulfite:oxidized-thioredoxin oxidoreductase (3'-phosphoadenosine-5'-phosphosulfate -forming) (1.8.4.8), encoded by KEY76373.1.
- 5 H+ + 3 NADPH(4-) + sulfite → 3 H2O + hydrogen sulfide + 3 NADP(3-) in the cytosol. hydrogen-sulfide:NADP+ oxidoreductase (1.8.1.2), encoded by KEY79410.1.
- O-acetyl-L-homoserine zwitterion + hydrogen sulfide → acetate + H+ + L-homocysteine zwitterion in the cytosol. O-acetyl-L-homoserine:hydrogen sulfide S-(3-amino-3-carboxypropyl)transferase (2.5.1.49), encoded by KEY82729.1.
- S-adenosyl-L-methionine zwitterion + L-homocysteine zwitterion → S-adenosyl-L-homocysteine zwitterion + 2 H+ + L-methionine zwitterion in the cytosol. S-Adenosyl-L-methionine:L-homocysteine S-methyltransferase (2.1.1.10), encoded by KEY77775.1.
- S-adenosyl-L-methionine zwitterion + phosphatidyl-N-methylethanolamine ⇌ S-adenosyl-L-homocysteine zwitterion + 2 H+ + phosphatidyl-N,N-dimethylethanolamine in the cytosol. S-adenosyl-L-methionine:phosphatidyl-N-methylethanolamine N-methyltransferase (2.1.1.16|2.1.1.71), encoded by KEY81797.1.
- S-adenosyl-L-methionine zwitterion + phosphatidyl-N,N-dimethylethanolamine ⇌ S-adenosyl-L-homocysteine zwitterion + H+ + 1,2-diacyl-sn-glycero-3-phosphocholine in the cytosol. S-adenosyl-L-methionine:phosphatidyl-N-dimethylethanolamine N-methyltransferase (2.1.1.16|2.1.1.71), encoded by KEY81797.1.
- S-adenosyl-L-methionine zwitterion + phosphatidylethanolamine zwitterion ⇌ S-adenosyl-L-homocysteine zwitterion + 2 H+ + phosphatidyl-N-methylethanolamine in the cytosol. S-adenosyl-L-methionine:phosphatidylethanolamine N-methyltransferase (2.1.1.17), encoded by KEY83219.1.
- S-adenosyl-L-methionine zwitterion + Catechol ⇌ S-adenosyl-L-homocysteine zwitterion + guaiacol + 2 H+ in the cytosol. S-adenosyl-L-methionine:catechol O-methyltransferase (2.1.1.6), encoded by KEY82286.1 or KEY81756.1.
- S-adenosyl-L-homocysteine zwitterion + H2O + H+ ⇌ adenosine + L-homocysteine zwitterion in the cytosol. S-Adenosyl-L-homocysteine hydrolase (3.3.1.1), encoded by KEY76150.1.
- adenosine + H2O + H+ → inosine + ammonium in the cytosol. Adenosine aminohydrolase (3.5.4.4), encoded by KEY77576.1 or KEY83178.1.
- L-methionine zwitterion + (6S)-5,6,7,8-tetrahydrofolate ⇌ 5-methyltetrahydrofolate(2-) + L-homocysteine zwitterion in the cytosol. 5-Methyltetrahydrofolate:L-homocysteine S-methyltransferase (2.1.1.13), no gene assigned.
- 5-methyltetrahydrofolate(2-) + NAD(1-) ⇌ H+ + (6R)-5,10-methylenetetrahydrofolate(2-) + NADH(2-) in the cytosol. 5-methyltetrahydrofolate:NAD+ oxidoreductase (1.5.1.20), encoded by KEY75719.1.
- glycine zwitterion + NAD(1-) + (6S)-5,6,7,8-tetrahydrofolate ⇌ CO2 + (6R)-5,10-methylenetetrahydrofolate(2-) + NADH(2-) + ammonium in the cytosol. glycine cleavage system (1.4.4.2|1.8.1.4|2.1.2.10), encoded by KEY80024.1.
- (6R)-5,10-methylenetetrahydrofolate(2-) + NAD(1-) ⇌ (6R)-5,10-methenyltetrahydrofolate + NADH(2-) in the cytosol. 5.10-methylenetetrahydrofolate:NAD+ oxidoreductase (1.5.1.15), encoded by KEY81589.1.
- N(1)-(5-phospho-D-ribosyl)glycinamide(1-) + H2O + (6R)-5,10-methenyltetrahydrofolate ⇌ N(2)-formyl-N(1)-(5-phospho-D-ribosyl)glycinamide(2-) + 2 H+ + (6S)-5,6,7,8-tetrahydrofolate in the cytosol. (2.1.2.2), encoded by KEY82909.1.
- ATP(4-) + N(2)-formyl-N(1)-(5-phospho-D-ribosyl)glycinamide(2-) + L-glutamine zwitterion + H2O → ADP(3-) + 2-formamido-N(1)-(5-phospho-D-ribosyl)acetamidine + L-glutamate + phosphate in the cytosol. 5'-Phosphoribosylformylglycinamide:L-glutamine amido-ligase (ADP-forming) (6.3.5.3), encoded by KEY75735.1.
- ATP(4-) + 2-formamido-N(1)-(5-phospho-D-ribosyl)acetamidine → ADP(3-) + 5-amino-1-(5-phosphonato-D-ribosyl)imidazol-3-ium + 2 H+ + phosphate in the cytosol. phosphoribosylformylglycinamidine cyclo-ligase (6.3.3.1), encoded by KEY81454.1.
- 5-amino-1-(5-phosphonato-D-ribosyl)imidazol-3-ium + CO2 ⇌ 5-amino-1-(5-phosphonato-D-ribosyl)imidazolium-4-carboxylate(2-) + H+ in the cytosol. phosphoribosylaminoimidazole carboxylase (4.1.1.21), encoded by KEY76708.1.
- 5-amino-1-(5-phosphonato-D-ribosyl)imidazolium-4-carboxylate(2-) + L-aspartate + ATP(4-) → (S)-2-[5-Amino-1-(5-phospho-D-ribosyl)imidazole-4-carboxamido]succinate + ADP(3-) + 2 H+ + phosphate in the cytosol. 1-(5-Phosphoribosyl)-5-amino-4-carboxyimidazole:L-aspartate ligase (ADP-forming) (6.3.2.6), encoded by KEY76384.1.
- (S)-2-[5-Amino-1-(5-phospho-D-ribosyl)imidazole-4-carboxamido]succinate ⇌ 5-amino-1-(5-phospho-D-ribosyl)imidazole-4-carboxamide(2-) + fumarate(2-) in the cytosol. 1-(5'-Phosphoribosyl)-5-amino-4-(N-succinocarboxamide)-imidazole AMP-lyase (4.3.2.2), encoded by KEY75419.1.
- 10-formyltetrahydrofolate(2-) + 5-amino-1-(5-phospho-D-ribosyl)imidazole-4-carboxamide(2-) ⇌ 5-formamido-1-(5-phospho-D-ribosyl)imidazole-4-carboxamide(2-) + (6S)-5,6,7,8-tetrahydrofolate in the cytosol. 10-Formyltetrahydrofolate:5'-phosphoribosyl-5-amino-4-imidazolecarboxamide formyltransferase (2.1.2.3), encoded by KEY76058.1.
- L-serine zwitterion + (6S)-5,6,7,8-tetrahydrofolate ⇌ glycine zwitterion + H2O + (6R)-5,10-methylenetetrahydrofolate(2-) in the cytosol. 5.10-Methylenetetrahydrofolate:glycine hydroxymethyltransferase (2.1.2.1), encoded by KEY83617.1.
- L-cysteine zwitterion + glycine zwitterion + NAD(1-) → ADP-5-ethyl-4-methylthiazole-2-carboxylate(3-) + dehydroalanine + 3 H2O + 2 H+ + nicotinamide in the cytosol. NAD+:glycine ADP-D-ribosyltransferase (dehydroalanine-producing) (2.4.2.60), no gene assigned.
- ADP-5-ethyl-4-methylthiazole-2-carboxylate(3-) + H2O → 2-(2-carboxy-4-methylthiazol-5-yl)ethyl phosphate + AMP(2-) + 2 H+ in the cytosol. nudix hydrolase, no gene assigned.
- 2-(2-carboxy-4-methylthiazol-5-yl)ethyl phosphate + 4-amino-2-methyl-5-diphosphonatooxymethylpyrimidine(3-) + 2 H+ → CO2 + diphosphate(3-) + thiamine(+) monophosphate(2-) in the cytosol. 2-methyl-4-amino-5-hydroxymethylpyrimidine-diphosphate:2-(2-carboxy-4-methylthiazol-5-yl)ethyl phosphate 2-methyl-4-aminopyrimidine-5-methenyltransferase (2.5.1.3), encoded by KEY77268.1.
- H2O + thiamine(+) monophosphate(2-) → phosphate + thiamine(1+) in the cytosol. thiamin monophosphate phosphohydrolase (3.1.3.1|3.1.3.2|3.1.3.100), encoded by KEY75686.1 or KEY82553.1.
- ATP(4-) + thiamine(1+) → AMP(2-) + H+ + thiamine(+) diphosphate(3-) in the cytosol. ATP:thiamine diphosphotransferase (2.7.6.2), encoded by KEY78116.1.
- ATP(4-) + thiamine(+) diphosphate(3-) → ADP(3-) + thiamine(+) triphosphate(4-) in the cytosol. ATP:thiamine-diphosphate phosphotransferase (2.7.4.15|2.7.6.2), encoded by KEY78116.1.
- 0.253 (1->3)-beta-D-glucan 1 g [cytosol] + 0.048 ash 1 g [cytosol] + 60 ATP(4-) [cytosol] + 0.0001 biotinate [cytosol] + 0.01 chitin 1 g [cytosol] + 0.0001 coenzyme A(4-) [cytosol] + 0.005 DNA 1 g [cytosol] + 0.0001 ferricytochrome c [cytosol] + 0.0001 ferrocytochrome c [cytosol] + 0.1 glycogen 1 g [cytosol] + 60 H2O [cytosol] + 0.07 mannan 1 g [cytosol] + 0.04 phospholipid 1 g [cytosol] + 0.4 protein [cytosol] + 0.0001 ubiquinone-6 [mitochondrion] + 0.0001 retinoate [cytosol] + 0.0001 riboflavin(1-) [cytosol] + 0.058 RNA 1 g [cytosol] + 0.001 sterol [endoplasmic reticulum] + 0.0001 (6S)-5,6,7,8-tetrahydrofolate [cytosol] + 0.0001 thiamine(+) triphosphate(4-) [cytosol] + 0.015 Trehalose 1 g [cytosol] → 60 ADP(3-) [cytosol] + biomass 1 gDCW [cytosol] + 60 H+ [cytosol] + 60 phosphate [cytosol]. BIOMASS - artificial, no gene assigned.
- H2O + thiamine(1+) → 4-amino-5-hydroxymethyl-2-methylpyrimidine + 5-(2-hydroxyethyl)-4-methylthiazole + H+ in the cytosol. Thiamin hydrolase (3.5.99.2), encoded by KEY81161.1.
- 4-amino-5-hydroxymethyl-2-methylpyrimidine + ATP(4-) → 4-amino-2-methyl-5-phosphonatooxymethylpyrimidine(2-) + ADP(3-) + H+ in the cytosol. ATP:4-amino-5-hydroxymethyl-2-methylpyrimidine 5-phosphotransferase (2.7.1.49), encoded by KEY81161.1.
- 4-amino-2-methyl-5-phosphonatooxymethylpyrimidine(2-) + ATP(4-) → 4-amino-2-methyl-5-diphosphonatooxymethylpyrimidine(3-) + ADP(3-) in the cytosol. ATP:4-amino-2-methyl-5-phosphomethylpyrimidine phosphotransferase (2.7.4.7), encoded by KEY81161.1.
- 4-amino-2-methyl-5-diphosphonatooxymethylpyrimidine(3-) + 4-methyl-5-(2-phosphonatooxyethyl)thiazole(2-) + H+ → diphosphate(3-) + thiamine(+) monophosphate(2-) in the cytosol. 2-methyl-4-amino-5-hydroxymethylpyrimidine-diphosphate:4-methyl-5-(2-phosphoethyl)-thiazole 2-methyl-4-aminopyridine-5-methenyltransferase (2.5.1.3), encoded by KEY77268.1.
- 5-(2-hydroxyethyl)-4-methylthiazole + ATP(4-) → 4-methyl-5-(2-phosphonatooxyethyl)thiazole(2-) + ADP(3-) + H+ in the cytosol. ATP:4-methyl-5-(2-hydroxyethyl)-thiazole 2-phosphotransferase (2.7.1.50), encoded by KEY77268.1.
- L-serine zwitterion ⇌ dehydroalanine + H2O in the cytosol. L-serine hydro-lyase (4.3.1.17), encoded by KEY76040.1.
- phosphate + N-ribosylnicotinamide ⇌ H+ + nicotinamide + alpha-D-ribose 1-phosphate(2-) in the cytosol. N-Ribosylnicotinamide:orthophosphate ribosyltransferase (2.4.2.1), encoded by KEY82698.1.
- H2O + nicotinamide → nicotinate + ammonium in the cytosol. Nicotinamide amidohydrolase (3.5.1.19), encoded by KEY81721.1.
- H+ + nicotinate + alpha-D-ribose 1-phosphate(2-) ⇌ D-ribosylnicotinate + phosphate in the cytosol. Nicotinate D-ribonucleoside:orthophosphate ribosyltransferase (2.4.2.1), encoded by KEY82698.1.
- ATP(4-) + D-ribosylnicotinate → ADP(3-) + H+ + nicotinate D-ribonucleotide(2-) in the cytosol. ATP:D-ribosylnicotinate 5-phosphotransferase (2.7.1.173), encoded by KEY75888.1.
- ATP(4-) + H+ + nicotinate D-ribonucleotide(2-) → deamido-NAD(2-) + diphosphate(3-) in the cytosol. ATP:nicotinamide-nucleotide adenylyltransferase (2.7.7.1|2.7.7.18), encoded by KEY78686.1 or KEY76050.1 or KEY77548.1.
- ATP(4-) + deamido-NAD(2-) + L-glutamine zwitterion + H2O → AMP(2-) + L-glutamate + H+ + NAD(1-) + diphosphate(3-) in the cytosol. Deamido-NAD+:L-glutamine amido-ligase (AMP-forming) (6.3.5.1), encoded by KEY75673.1.
- L-glutamate + keto-phenylpyruvate ⇌ 2-oxoglutarate + L-phenylalanine zwitterion in the cytosol. L-Phenylalanine:2-oxoglutarate aminotransferase (2.6.1.1|2.6.1.5|2.6.1.9|2.6.1.57), encoded by KEY79534.1 or KEY77850.1.
- 3-(4-hydroxyphenyl)pyruvate + L-glutamate ⇌ 2-oxoglutarate + L-tyrosine zwitterion in the cytosol. L-tyrosine:2-oxoglutarate aminotransferase (2.6.1.1|2.6.1.5|2.6.1.9|2.6.1.57), encoded by KEY79534.1 or KEY77850.1.
- 2-oxoglutarate + L-ornithinium(1+) → L-glutamic 5-semialdehyde zwitterion + L-glutamate in the cytosol. L-Ornithine:2-oxo-acid aminotransferase (2.6.1.13), encoded by KEY82666.1.
- L-glutamic 5-semialdehyde zwitterion ⇌ (S)-1-pyrroline-5-carboxylate + H2O + H+ in the cytosol. spontaneous reaction, no gene assigned.
- (S)-1-pyrroline-5-carboxylate + 2 H+ + NADPH(4-) → NADP(3-) + L-proline zwitterion in the cytosol. L-Proline:NADP+ 5-oxidoreductase (1.5.1.2), encoded by KEY81824.1 or KEY75595.1.
- NADP(3-) + pyridoxine → H+ + NADPH(4-) + pyridoxal in the cytosol. Pyridoxine:NADP+ 4-oxidoreductase (1.1.1.65), encoded by KEY78531.1 or KEY76219.1.
- 3-oxo-dodecanoyl-[acp] + NADPH(4-) → (R)-3-hydroxy-dodecanoyl-[acp] + 2 H+ + NADP(3-) in the cytosol. 3-oxoacyl-[acyl-carrier-protein] reductase (1.1.1.100), encoded by KEY78017.1.